stearate biosynthesis IV in an organism or community that the file does not name
Subsystem of B_producta (DriesClose/Validation-PaRMMoSaHN), a genome-scale metabolic model of an organism or community that the file does not name. It holds 81 reactions and 11 genes.

1. Butanoate:CoA ligase (AMP-forming), EC 6.2.1.2, 6.2.1.3
   ATP + CoA + Butyrate => PPi + H+ + AMP + Butyryl-CoA  (cytosol)
   Genes: OCPOBL_06055 or OCPOBL_27065

2. Palmitate:CoA ligase (AMP-forming), EC 6.2.1.2, 6.2.1.3
   ATP + CoA + Palmitate => PPi + H+ + AMP + Palmitoyl-CoA  (cytosol)
   Genes: OCPOBL_06055 or OCPOBL_27065

3. FACOAL140(ISO), EC 6.2.1.2, 6.2.1.3
   ATP + CoA + fa1 => PPi + AMP + fa1coa  (cytosol)
   Genes: OCPOBL_06055 or OCPOBL_27065

4. FACOAL150(anteiso), EC 6.2.1.2, 6.2.1.3
   ATP + CoA + fa4 => PPi + AMP + fa4coa  (cytosol)
   Genes: OCPOBL_06055 or OCPOBL_27065

5. FACOAL150(ISO), EC 6.2.1.2, 6.2.1.3
   ATP + CoA + fa3 => PPi + AMP + fa3coa  (cytosol)
   Genes: OCPOBL_06055 or OCPOBL_27065

6. FACOAL160(ISO), EC 6.2.1.2, 6.2.1.3
   ATP + CoA + fa6 => PPi + AMP + fa6coa  (cytosol)
   Genes: OCPOBL_06055 or OCPOBL_27065

7. FACOAL170(anteiso), EC 6.2.1.2, 6.2.1.3
   ATP + CoA + fa12 => PPi + AMP + fa12coa  (cytosol)
   Genes: OCPOBL_06055 or OCPOBL_27065

8. FACOAL170(ISO), EC 6.2.1.2, 6.2.1.3
   ATP + CoA + fa11 => PPi + AMP + fa11coa  (cytosol)
   Genes: OCPOBL_06055 or OCPOBL_27065

9. (3R)-3-Hydroxybutanoyl-[acyl-carrier-protein] hydro-lyase, EC 4.2.1.59, 4.2.1.58, 4.2.1.60, 4.2.1.61
   (R)-3-Hydroxybutanoyl-[acyl-carrier protein] => H2O + But-2-enoyl-[acyl-carrier protein]  (cytosol)
   Genes: OCPOBL_03340

10. 3-hydroxyacyl-[acyl-carrier-protein] dehydratase (n-C4:0), EC 4.2.1.59, 4.2.1.58, 4.2.1.60, 4.2.1.61
   (R)-3-Hydroxyacyl-[acyl-carrier protein] <=> H2O + But-2-enoyl-[acyl-carrier protein]  (cytosol)
   Genes: OCPOBL_03340

11. (3R)-3-Hydroxybutanoyl-[acyl-carrier-protein] hydro-lyase, EC 2.3.1.86
   D-3-Hydroxyhexanoyl-[acp] <=> H2O + (2E)-Hexenoyl-[acp]  (cytosol)
   Genes: OCPOBL_03340 or OCPOBL_15085 or OCPOBL_27065

12. (3R)-3-Hydroxypalmitoyl-[acyl-carrier-protein] hydro-lyase, EC 2.3.1.86
   R-3-hydroxypalmitoyl-acyl-carrierprotein- <=> H2O + (2E)-Hexadecenoyl-[acp]  (cytosol)
   Genes: OCPOBL_03340 or OCPOBL_15085 or OCPOBL_27065

13. (3R)-3-Hydroxybutanoyl-[acyl-carrier-protein] hydro-lyase, EC 2.3.1.86
   (R)-3-Hydroxyoctanoyl-[acyl-carrier protein] => H2O + (2E)-Octenoyl-[acp]  (cytosol)
   Genes: OCPOBL_03340 or OCPOBL_15085 or OCPOBL_27065

14. (3R)-3-Hydroxypalmitoyl-[acyl-carrier-protein] hydro-lyase, EC 2.3.1.86
   HMA <=> H2O + (2E)-Tetradecenoyl-[acp]  (cytosol)
   Genes: OCPOBL_03340 or OCPOBL_15085 or OCPOBL_27065

15. (3R)-3-Hydroxypalmitoyl-[acyl-carrier-protein]:NADP+ oxidoreductase, EC 2.3.1.86
   NADP + R-3-hydroxypalmitoyl-acyl-carrierprotein- <=> H+ + NADPH + 3-oxohexadecanoyl-acp  (cytosol)
   Genes: OCPOBL_15085 or OCPOBL_15240 or OCPOBL_21570 or OCPOBL_27065

16. (3R)-3-Hydroxyhexanoyl-[acyl-carrier-protein]:NADP+ oxidoreductase, EC 2.3.1.86
   NADP + D-3-Hydroxyhexanoyl-[acp] <=> H+ + NADPH + 3-Oxohexanoyl-[acp]  (cytosol)
   Genes: OCPOBL_15085 or OCPOBL_15240 or OCPOBL_21570 or OCPOBL_27065

17. (3R)-3-Hydroxybutanoyl-[acyl-carrier protein]:NADP+ oxidoreductase, EC 2.3.1.86
   NADP + (R)-3-Hydroxybutanoyl-[acyl-carrier protein] <=> H+ + NADPH + Acetoacetyl-ACP  (cytosol)
   Genes: OCPOBL_15085 or OCPOBL_15240 or OCPOBL_21570 or OCPOBL_27065

18. (3R)-3-Hydroxydodecanoyl-[acyl-carrier-protein]:NADP+ oxidoreductase, EC 2.3.1.86
   NADP + D-3-Hydroxydodecanoyl-[acp] <=> H+ + NADPH + 3-oxododecanoyl-acp  (cytosol)
   Genes: OCPOBL_15085 or OCPOBL_15240 or OCPOBL_21570 or OCPOBL_27065

19. (3R)-3-Hydroxyoctanoyl-[acyl-carrier-protein]:NADP+ oxidoreductase, EC 2.3.1.86
   NADP + (R)-3-Hydroxyoctanoyl-[acyl-carrier protein] <=> H+ + NADPH + 3-oxooctanoyl-acp  (cytosol)
   Genes: OCPOBL_15085 or OCPOBL_15240 or OCPOBL_21570 or OCPOBL_27065

20. (3R)-3-Hydroxytetradecanoyl-[acyl-carrier-protein]:NADP+ oxidoreductase, EC 2.3.1.86
   NADP + HMA <=> H+ + NADPH + 3-oxotetradecanoyl-acp  (cytosol)
   Genes: OCPOBL_15085 or OCPOBL_15240 or OCPOBL_21570 or OCPOBL_27065

21. Octanoyl-[acyl-carrier protein]:malonyl-[acyl-carrier-protein] C-acyltransferase (decarboxylating), EC 2.3.1.179, 2.3.1.41
   H+ + Octanoyl-ACP + Malonyl-acyl-carrierprotein- => CO2 + 3-oxodecanoyl-acp + ACP  (cytosol)
   Genes: OCPOBL_03330 or OCPOBL_12785 or OCPOBL_15085 or OCPOBL_27065

22. (3R)-3-Hydroxydecanoyl-[acyl-carrier-protein]:NADP+ oxidoreductase, EC 2.3.1.86
   H+ + NADPH + 3-oxodecanoyl-acp => NADP + (R)-3-Hydroxydecanoyl-[acyl-carrier protein]  (cytosol)
   Genes: OCPOBL_15085 or OCPOBL_15240 or OCPOBL_21570 or OCPOBL_27065

23. (3R)-3-Hydroxybutanoyl-[acyl-carrier-protein] hydro-lyase, EC 2.3.1.86
   (R)-3-Hydroxydecanoyl-[acyl-carrier protein] <=> H2O + (2E)-Decenoyl-[acp]  (cytosol)
   Genes: OCPOBL_03340 or OCPOBL_15085 or OCPOBL_27065

24. Tetradecanoyl-[acyl-carrier protein]:malonyl-[acyl-carrier-protein] C-acyltransferase (decarboxylating), EC 2.3.1.179, 2.3.1.41
   H+ + Myristoyl-ACP + Malonyl-acyl-carrierprotein- => CO2 + 3-oxohexadecanoyl-acp + ACP  (cytosol)
   Genes: OCPOBL_03330 or OCPOBL_12785 or OCPOBL_15085 or OCPOBL_27065

25. dodecanoyl-[acyl-carrier-protein]:malonyl-[acyl-carrier-protein] C-acyltransferase (decarboxylating), EC 2.3.1.179, 2.3.1.41
   H+ + Dodecanoyl-ACP + Malonyl-acyl-carrierprotein- => CO2 + 3-oxotetradecanoyl-acp + ACP  (cytosol)
   Genes: OCPOBL_03330 or OCPOBL_12785 or OCPOBL_15085 or OCPOBL_27065

26. butyryl-[acyl-carrier protein]:malonyl-[acyl-carrier-protein] C-acyltransferase (decarboxylating), EC 2.3.1.179, 2.3.1.41
   H+ + Butyryl-ACP + Malonyl-acyl-carrierprotein- => CO2 + 3-Oxohexanoyl-[acp] + ACP  (cytosol)
   Genes: OCPOBL_03330 or OCPOBL_12785 or OCPOBL_15085 or OCPOBL_27065

27. Acyl-[acyl-carrier-protein]:malonyl-[acyl-carrier-protein] C-acyltransferase (decarboxylating), EC 2.3.1.179, 2.3.1.41
   H+ + Malonyl-acyl-carrierprotein- + Acetyl-ACP => CO2 + Acetoacetyl-ACP + ACP  (cytosol)
   Genes: OCPOBL_03330 or OCPOBL_12785 or OCPOBL_15085 or OCPOBL_27065

28. Decanoyl-[acyl-carrier protein]:malonyl-[acyl-carrier-protein] C-acyltransferase (decarboxylating), EC 2.3.1.179, 2.3.1.41
   H+ + Decanoyl-ACP + Malonyl-acyl-carrierprotein- => CO2 + 3-oxododecanoyl-acp + ACP  (cytosol)
   Genes: OCPOBL_03330 or OCPOBL_12785 or OCPOBL_15085 or OCPOBL_27065

29. hexanoyl-[acyl-carrier protein]:malonyl-[acyl-carrier-protein] C-acyltransferase (decarboxylating), EC 2.3.1.179, 2.3.1.41
   H+ + Hexanoyl-ACP + Malonyl-acyl-carrierprotein- => CO2 + 3-oxooctanoyl-acp + ACP  (cytosol)
   Genes: OCPOBL_03330 or OCPOBL_12785 or OCPOBL_15085 or OCPOBL_27065

30. Dodecanoyl-[acyl-carrier-protein] hydrolase, EC 3.1.2.21
   H2O + Dodecanoyl-ACP => H+ + ACP + ddca  (cytosol)
   Genes: OCPOBL_13920 or OCPOBL_17075 or OCPOBL_28505

31. acyl-coenzyme A ligase, EC 6.2.1.2, 6.2.1.3
   ATP + CoA + ddca => PPi + H+ + AMP + Lauroyl-CoA  (cytosol)
   Genes: OCPOBL_06055 or OCPOBL_27065

32. (3R)-3-Hydroxypalmitoyl-[acyl-carrier protein] hydro-lyase, EC 4.2.1.59, 4.2.1.58, 4.2.1.60, 4.2.1.61
   R-3-hydroxypalmitoyl-acyl-carrierprotein- <=> H2O + 2-Hexadecenoyl-[acyl-carrier protein]  (cytosol)
   Genes: OCPOBL_03340

33. 3-oxoacyl-[acyl-carrier-protein] synthase (n-C12:1), EC 2.3.1.179, 2.3.1.41
   H+ + Malonyl-acyl-carrierprotein- + cis-dec-3-enoyl-[acyl-carrier protein] => CO2 + ACP + 3-oxo-cis-dodec-5-enoyl-[acyl-carrier protein]  (cytosol)
   Genes: OCPOBL_03330

34. 3-oxoacyl-[acyl-carrier-protein] reductase (n-C12:1), EC 1.1.1.100
   H+ + NADPH + 3-oxo-cis-dodec-5-enoyl-[acyl-carrier protein] <=> NADP + (R)-3-hydroxy-cis-dodec-5-enoyl-[acyl-carrier protein]  (cytosol)
   Genes: OCPOBL_15240 or OCPOBL_21570

35. 3-hydroxyacyl-[acyl-carrier-protein] dehydratase (n-C12:1), EC 4.2.1.59, 4.2.1.58, 4.2.1.60, 4.2.1.61
   (R)-3-hydroxy-cis-dodec-5-enoyl-[acyl-carrier protein] => H2O + trans-3-cis-5-dodecenoyl-[acyl-carrier protein]  (cytosol)
   Genes: OCPOBL_03340

36. 3-oxoacyl-[acyl-carrier-protein] synthase (n-C14:1), EC 2.3.1.179, 2.3.1.41
   H+ + Malonyl-acyl-carrierprotein- + cis-dodec-5-enoyl-[acyl-carrier protein] => CO2 + ACP + 3-oxo-cis-myristol-7-eoyl-[acyl-carrier protein]  (cytosol)
   Genes: OCPOBL_03330

37. 3-oxoacyl-[acyl-carrier-protein] reductase (n-C14:1), EC 1.1.1.100
   H+ + NADPH + 3-oxo-cis-myristol-7-eoyl-[acyl-carrier protein] <=> NADP + (R)-3-hydroxy-cis-myristol-7-eoyl-[acyl-carrier protein]  (cytosol)
   Genes: OCPOBL_15240 or OCPOBL_21570

38. 3-hydroxyacyl-[acyl-carrier-protein] dehydratase (n-C14:1), EC 4.2.1.59, 4.2.1.58, 4.2.1.60, 4.2.1.61
   (R)-3-hydroxy-cis-myristol-7-eoyl-[acyl-carrier protein] => H2O + trans-3-cis-7-myristoleoyl-[acyl-carrier protein]  (cytosol)
   Genes: OCPOBL_03340

39. 3-oxoacyl-[acyl-carrier-protein] synthase (n-C16:1), EC 2.3.1.179, 2.3.1.41
   H+ + Malonyl-acyl-carrierprotein- + Tetradecenoyl-ACP => CO2 + ACP + 3-oxo-cis-palm-9-eoyl-[acyl-carrier protein]  (cytosol)
   Genes: OCPOBL_03330

40. 3-oxoacyl-[acyl-carrier-protein] reductase (n-C16:1), EC 1.1.1.100
   H+ + NADPH + 3-oxo-cis-palm-9-eoyl-[acyl-carrier protein] <=> NADP + (R)-3-hydroxy-cis-palm-9-eoyl-[acyl-carrier protein]  (cytosol)
   Genes: OCPOBL_15240 or OCPOBL_21570

41. 3-hydroxyacyl-[acyl-carrier-protein] dehydratase (n-C16:1), EC 4.2.1.59, 4.2.1.58, 4.2.1.60, 4.2.1.61
   (R)-3-hydroxy-cis-palm-9-eoyl-[acyl-carrier protein] => H2O + trans-3-cis-9-palmitoleoyl-[acyl-carrier protein]  (cytosol)
   Genes: OCPOBL_03340

42. 3-oxoacyl-[acyl-carrier-protein] synthase (n-C18:0), EC 2.3.1.179, 2.3.1.41
   H+ + Malonyl-acyl-carrierprotein- + Palmitoyl-ACP => CO2 + ACP + 3-Oxooctadecanoyl-[acyl-carrier protein]  (cytosol)
   Genes: OCPOBL_03330

43. 3-oxoacyl-[acyl-carrier-protein] reductase (n-C18:0), EC 1.1.1.100
   H+ + NADPH + 3-Oxooctadecanoyl-[acyl-carrier protein] <=> NADP + R-3-Hydroxyoctadecanoyl-acyl-carrierprotein-  (cytosol)
   Genes: OCPOBL_15240 or OCPOBL_21570

44. 3-hydroxyacyl-[acyl-carrier-protein] dehydratase (n-C18:0), EC 4.2.1.59, 4.2.1.58, 4.2.1.60, 4.2.1.61
   R-3-Hydroxyoctadecanoyl-acyl-carrierprotein- => H2O + trans-octadec-2-enoyl-[acyl-carrier protein]  (cytosol)
   Genes: OCPOBL_03340

45. 3-oxoacyl-[acyl-carrier-protein] synthase (n-C18:1), EC 2.3.1.179, 2.3.1.41
   H+ + Malonyl-acyl-carrierprotein- + Hexadecenoyl-ACP => CO2 + ACP + 3-oxo-cis-vacc-11-enoyl-[acyl-carrier protein]  (cytosol)
   Genes: OCPOBL_03330

46. 3-oxoacyl-[acyl-carrier-protein] reductase (n-C18:1), EC 1.1.1.100
   H+ + NADPH + 3-oxo-cis-vacc-11-enoyl-[acyl-carrier protein] <=> NADP + (R)-3-hydroxy-cis-vacc-11-enoyl-[acyl-carrier protein]  (cytosol)
   Genes: OCPOBL_15240 or OCPOBL_21570

47. 3-hydroxyacyl-[acyl-carrier-protein] dehydratase (n-C18:1), EC 4.2.1.59, 4.2.1.58, 4.2.1.60, 4.2.1.61
   (R)-3-hydroxy-cis-vacc-11-enoyl-[acyl-carrier protein] => H2O + trans-3-cis-11-vacceoyl-[acyl-carrier protein]  (cytosol)
   Genes: OCPOBL_03340

48. fatty-acyl-ACP hydrolase, EC 3.1.2.14
   H2O + Decanoyl-ACP => H+ + ACP + Decanoate  (cytosol)

49. fatty-acid--CoA ligase (decanoate), peroxisomal, EC 6.2.1.2, 6.2.1.3
   ATP + CoA + Decanoate => PPi + H+ + AMP + Decanoyl-CoA  (cytosol)
   Genes: OCPOBL_06055 or OCPOBL_27065

50. fatty-acyl-ACP hydrolase, EC 3.1.2.14
   H2O + Myristoyl-ACP => H+ + ACP + Myristic acid  (cytosol)

51. acyl-coenzyme A ligase, EC 6.2.1.2, 6.2.1.3
   ATP + CoA + Myristic acid => PPi + H+ + AMP + Myristoyl-CoA  (cytosol)
   Genes: OCPOBL_06055 or OCPOBL_27065

52. fatty-acyl-ACP hydrolase, EC 3.1.2.14
   H2O + Octanoyl-ACP => H+ + ACP + octanoate  (cytosol)

53. octanoyl-CoA ligase, EC 6.2.1.2, 6.2.1.3
   ATP + CoA + octanoate => PPi + H+ + AMP + Octanoyl-CoA  (cytosol)
   Genes: OCPOBL_06055 or OCPOBL_27065

54. fatty-acid-CoA ligase (decanoate transport via vectoral Co-A coupling), EC 6.2.1.2, 6.2.1.3
   ATP [cytosol] + CoA [cytosol] + H+ [extracellular space] + Decanoate [extracellular space] => PPi [cytosol] + 2 H+ [cytosol] + AMP [cytosol] + Decanoyl-CoA [cytosol]
   Genes: OCPOBL_06055 or OCPOBL_27065

55. fatty-acid-CoA ligase (dodecanoate transport via vectoral Co-A coupling), EC 6.2.1.2, 6.2.1.3
   ATP [cytosol] + CoA [cytosol] + H+ [extracellular space] + ddca [extracellular space] => PPi [cytosol] + 2 H+ [cytosol] + AMP [cytosol] + Lauroyl-CoA [cytosol]
   Genes: OCPOBL_06055 or OCPOBL_27065

56. fatty-acid-CoA ligase (tetradecanoate transport via vectoral Co-A coupling), EC 6.2.1.2, 6.2.1.3
   ATP [cytosol] + CoA [cytosol] + H+ [extracellular space] + Myristic acid [extracellular space] => PPi [cytosol] + 2 H+ [cytosol] + AMP [cytosol] + Myristoyl-CoA [cytosol]
   Genes: OCPOBL_06055 or OCPOBL_27065

57. fatty-acid-CoA ligase (tetradecenoate transport via vectoral Co-A coupling), EC 6.2.1.2, 6.2.1.3
   ATP [cytosol] + CoA [cytosol] + H+ [extracellular space] + tetradecenoate [extracellular space] => PPi [cytosol] + H+ [cytosol] + AMP [cytosol] + Tetradecenoyl-CoA [cytosol]
   Genes: OCPOBL_06055 or OCPOBL_27065

58. fatty-acid-CoA ligase (hexadecanoate transport via vectoral Co-A coupling), EC 6.2.1.2, 6.2.1.3
   ATP [cytosol] + CoA [cytosol] + H+ [extracellular space] + Palmitate [extracellular space] => PPi [cytosol] + 2 H+ [cytosol] + AMP [cytosol] + Palmitoyl-CoA [cytosol]
   Genes: OCPOBL_06055 or OCPOBL_27065

59. fatty-acid-CoA ligase (hexadecenoate transport via vectoral Co-A coupling), EC 6.2.1.2, 6.2.1.3
   ATP [cytosol] + CoA [cytosol] + H+ [extracellular space] + hexadecenoate [extracellular space] => PPi [cytosol] + H+ [cytosol] + AMP [cytosol] + Hexadecenoyl-CoA [cytosol]
   Genes: OCPOBL_06055 or OCPOBL_27065

60. fatty-acid-CoA ligase (octadecanoate transport via vectoral Co-A coupling), EC 6.2.1.2, 6.2.1.3
   ATP [cytosol] + CoA [cytosol] + H+ [extracellular space] + ocdca [extracellular space] => PPi [cytosol] + 2 H+ [cytosol] + AMP [cytosol] + strcoa [cytosol]
   Genes: OCPOBL_06055 or OCPOBL_27065

61. fatty-acid-CoA ligase (octadecenoate transport via vectoral Co-A coupling), EC 6.2.1.2, 6.2.1.3
   ATP [cytosol] + CoA [cytosol] + H+ [extracellular space] + octadecenoate [extracellular space] => PPi [cytosol] + H+ [cytosol] + AMP [cytosol] + Octadecenoyl-CoA [cytosol]
   Genes: OCPOBL_06055 or OCPOBL_27065

62. fatty-acid-CoA ligase (hexanoate transport via vectoral Co-A coupling), EC 6.2.1.2, 6.2.1.3
   ATP [cytosol] + CoA [cytosol] + H+ [extracellular space] + Hexanoate [extracellular space] => PPi [cytosol] + 2 H+ [cytosol] + AMP [cytosol] + Hexanoyl-CoA [cytosol]
   Genes: OCPOBL_06055 or OCPOBL_27065

63. fatty-acid-CoA ligase (octanoate transport via vectoral Co-A coupling), EC 6.2.1.2, 6.2.1.3
   ATP [cytosol] + CoA [cytosol] + H+ [extracellular space] + octanoate [extracellular space] => PPi [cytosol] + 2 H+ [cytosol] + AMP [cytosol] + Octanoyl-CoA [cytosol]
   Genes: OCPOBL_06055 or OCPOBL_27065

64. fatty-acid--CoA ligase (octadecynoate), EC 6.2.1.2, 6.2.1.3
   ATP + CoA + octadecynoate => PPi + AMP + Octadecynoyl-CoA  (cytosol)
   Genes: OCPOBL_06055 or OCPOBL_27065

65. fatty-acyl-ACP hydrolase, EC 3.1.2.14
   H2O + Octadecanoyl-ACP => H+ + ACP + ocdca  (cytosol)

66. acyl-coenzyme A ligase, EC 6.2.1.2, 6.2.1.3
   ATP + CoA + ocdca => PPi + H+ + AMP + strcoa  (cytosol)
   Genes: OCPOBL_06055 or OCPOBL_27065

67. fatty-acid--CoA ligase (Iso-C16:1), EC 6.2.1.2, 6.2.1.3
   ATP + CoA + Fatty acid (Iso-C16:1) <=> PPi + H+ + AMP + Iso-C16:1 CoA  (cytosol)
   Genes: OCPOBL_06055 or OCPOBL_27065

68. fatty-acid--CoA ligase (anteiso-C17:1), EC 6.2.1.2, 6.2.1.3
   ATP + CoA + Fatty acid (Anteiso-C17:1) <=> PPi + H+ + AMP + Anteiso-C17:1 CoA  (cytosol)
   Genes: OCPOBL_06055 or OCPOBL_27065

69. fatty-acid--CoA ligase (Iso-C17:1), EC 6.2.1.2, 6.2.1.3
   ATP + CoA + Fatty acid (Iso-C17:1) <=> PPi + H+ + AMP + Iso-C17:1 CoA  (cytosol)
   Genes: OCPOBL_06055 or OCPOBL_27065

70. fatty-acid--CoA ligase (Iso-C14:0), EC 6.2.1.2, 6.2.1.3
   ATP + CoA + fa1 => PPi + AMP + Iso-C14:0 CoA  (cytosol)
   Genes: OCPOBL_06055 or OCPOBL_27065

71. fatty-acid--CoA ligase (anteiso-C15:0), EC 6.2.1.2, 6.2.1.3
   ATP + CoA + fa4 => PPi + AMP + Anteiso-C15:0 CoA  (cytosol)
   Genes: OCPOBL_06055 or OCPOBL_27065

72. fatty-acid--CoA ligase (Iso-C15:0), EC 6.2.1.2, 6.2.1.3
   ATP + CoA + fa3 => PPi + AMP + Iso-C15:0 CoA  (cytosol)
   Genes: OCPOBL_06055 or OCPOBL_27065

73. fatty-acid--CoA ligase (Iso-C16:0), EC 6.2.1.2, 6.2.1.3
   ATP + CoA + fa6 => PPi + AMP + Iso-C16:0 CoA  (cytosol)
   Genes: OCPOBL_06055 or OCPOBL_27065

74. fatty-acid--CoA ligase (Iso-C17:0), EC 6.2.1.2, 6.2.1.3
   ATP + CoA + fa11 => PPi + AMP + Iso-C17:0 CoA  (cytosol)
   Genes: OCPOBL_06055 or OCPOBL_27065

75. acyl coa transferase (c18:1(c9)), EC 6.2.1.2, 6.2.1.3
   ATP + CoA + Oleate => PPi + H+ + AMP + cis-octadec-9-enoyl-coa  (cytosol)
   Genes: OCPOBL_06055 or OCPOBL_27065

76. b-ketoacyl synthetase (Iso-C14:0), EC 2.3.1.179, 2.3.1.41
   12 H+ + 8 NADPH + 4 Malonyl-acyl-carrierprotein- + Iso-C6:0 ACP => 4 H2O + 4 CO2 + 8 NADP + 4 ACP + Iso-C14:0 ACP  (cytosol)
   Genes: OCPOBL_03330

77. b-ketoacyl synthetase (Iso-C15:0), EC 2.3.1.179, 2.3.1.41
   12 H+ + 8 NADPH + 4 Malonyl-acyl-carrierprotein- + Iso-C7:0 ACP => 4 H2O + 4 CO2 + 8 NADP + 4 ACP + iso-C15:0 ACP  (cytosol)
   Genes: OCPOBL_03330

78. b-ketoacyl synthetase (C15:0), EC 2.3.1.179, 2.3.1.41
   15 H+ + 10 NADPH + 5 Malonyl-acyl-carrierprotein- + Fatty Acid (n-C5:0 ACP) => 5 H2O + 5 CO2 + 10 NADP + 5 ACP + pentadecanoyl-ACP (n-C15:0ACP)  (cytosol)
   Genes: OCPOBL_03330

79. b-ketoacyl synthetase (Iso-C16:0), EC 2.3.1.179, 2.3.1.41
   15 H+ + 10 NADPH + 5 Malonyl-acyl-carrierprotein- + Iso-C6:0 ACP => 5 H2O + 5 CO2 + 10 NADP + 5 ACP + Iso-C16:0 ACP  (cytosol)
   Genes: OCPOBL_03330

80. b-ketoacyl synthetase (C17:0), EC 2.3.1.179, 2.3.1.41
   18 H+ + 12 NADPH + 6 Malonyl-acyl-carrierprotein- + Fatty Acid (n-C5:0 ACP) => 6 H2O + 6 CO2 + 12 NADP + 6 ACP + heptadecanoyl-ACP (n-C17:0ACP)  (cytosol)
   Genes: OCPOBL_03330

81. RXN-9548, EC 3.1.2.14
   H2O + Stearoyl-[acyl-carrier protein] => H+ + ACP + ocdca  (cytosol)